RNA polymerase - Escherichia coli O7:K1 CE10
KEGG pathway eoc03020
Organism: Escherichia coli O7:K1 CE10 (Prokaryotes > Bacteria > Enterobacteria > Escherichia)
Genes are placed on KEGG's reference pathway by orthology. The organism may not use every step.
Class: Genetic Information Processing > Transcription

## Genes
  rpoB (CE10_4662): RNA polymerase, beta subunit [K03043; EC 2.7.7.6]
  rpoC (CE10_4663): RNA polymerase, beta prime subunit [K03046; EC 2.7.7.6]
  rpoA (CE10_3830): RNA polymerase, alpha subunit [K03040; EC 2.7.7.6]
  rpoZ (CE10_4208): RNA polymerase, omega subunit [K03060; EC 2.7.7.6]
